Path2Models BMID000000142019: Valine, leucine and isoleucine biosynthesis
Organism: Deferribacter desulfuricans (strain DSM 14783 / JCM 11476 / NBRC 101012 / SSM1)
24 reactions and 21 genes.
The model assigns no subsystems; reactions are grouped by the KEGG pathway of their KEGG reaction, so a group may be only a fragment of its pathway. Arrows are two-way because the pipeline did not curate directions.

- H2O + citraconate(2-) ⇌ D-erythro-3-methylmalate(2-) in the intracellular. R03898 (EC 4.2.1.35), encoded by DEFDS_0237 or DEFDS_0238.
- NADH(2-) + CO(2) + 2-oxobutanoate ⇌ D-erythro-3-methylmalate(2-) + NAD(+) in the intracellular. (2R,3S)-3-methylmalate:NAD+ oxidoreductase (EC 1.1.1.85, 1.1.1.n5), encoded by DEFDS_0681.
- H(+) + NADH(2-) + (2S)-2-isopropyl-3-oxosuccinate(2-) ⇌ NAD(+) + (2R,3S)-3-isopropylmalate(2-) in the intracellular. 3-Isopropylmalate:NAD+ oxidoreductase (EC 1.1.1.85), encoded by DEFDS_0681 or MetaCyc_GJ90_673_MONOMER.
- (2R,3S)-3-isopropylmalate(2-) ⇌ 2-isopropylmaleate(2-) + H2O in the intracellular. 3-Isopropylmalate hydro-lyase (EC 4.2.1.33), encoded by DEFDS_0237 or DEFDS_0238 or MetaCyc_GJ90_243_MONOMER or MetaCyc_GJ90_244_MONOMER.
- (2S)-2-isopropylmalate(2-) ⇌ 2-isopropylmaleate(2-) + H2O in the intracellular. 2-Isopropylmalate hydro-lyase (EC 4.2.1.33), encoded by DEFDS_0237 or DEFDS_0238 or MetaCyc_GJ90_243_MONOMER or MetaCyc_GJ90_244_MONOMER.
- H(+) + NADH(2-) + NH4(+) + 4-methyl-2-oxopentanoate ⇌ L-leucine zwitterion + H2O + NAD(+) in the intracellular. L-leucine:NAD+ oxidoreductase (deaminating) (EC 1.4.1.9), encoded by DEFDS_1968.
- 4-methyl-2-oxopentanoate + L-glutamate ⇌ L-leucine zwitterion + 2-oxoglutarate in the intracellular. L-Leucine:2-oxoglutarate aminotransferase (EC 2.6.1.42, 2.6.1.6, 2.6.1.67), encoded by DEFDS_1968 or MetaCyc_GJ90_1963_MONOMER.
- 3-methyl-2-oxobutanoate + L-glutamate ⇌ L-valine zwitterion + 2-oxoglutarate in the intracellular. L-Valine:2-oxoglutarate aminotransferase (EC 2.6.1.42, 2.6.1.6), encoded by DEFDS_1968 or MetaCyc_GJ90_1963_MONOMER.
- 2-oxoglutarate + L-isoleucine zwitterion ⇌ (S)-3-methyl-2-oxovalerate + L-glutamate in the intracellular. L-Isoleucine:2-oxoglutarate aminotransferase (EC 2.6.1.42, 2.6.1.67), encoded by DEFDS_1968 or MetaCyc_GJ90_1963_MONOMER.
- H2O + (S)-3-methyl-2-oxovalerate ⇌ (2R,3R)-2,3-dihydroxy-3-methylpentanoate in the intracellular. (R)-2,3-Dihydroxy-3-methylpentanoate hydro-lyase (EC 4.2.1.9), encoded by DEFDS_1668 or MetaCyc_GJ90_1656_MONOMER.
- H(+) + (R)-3-hydroxy-3-methyl-2-oxopentanoate + NADPH ⇌ (2R,3R)-2,3-dihydroxy-3-methylpentanoate + NADP(+) in the intracellular. (R)-2,3-Dihydroxy-3-methylpentanoate:NADP+ oxidoreductase (isomerizing) (EC 1.1.1.86), encoded by DEFDS_1665.
- H(+) + 3-hydroxy-3-methyl-2-oxobutanoate + NADPH ⇌ NADP(+) + 2,3-dihydroxy-3-methylbutanoate in the intracellular. (R)-2,3-Dihydroxy-3-methylbutanoate:NADP+ oxidoreductase (isomerizing) (EC 1.1.1.86), encoded by DEFDS_1665.
- 2,3-dihydroxy-3-methylbutanoate ⇌ H2O + 3-methyl-2-oxobutanoate in the intracellular. 2,3-Dihydroxy-3-methylbutanoate hydro-lyase (EC 4.2.1.9), encoded by DEFDS_1668 or MetaCyc_GJ90_1656_MONOMER.
- H2O + acetyl-CoA(4-) + 3-methyl-2-oxobutanoate ⇌ H(+) + CoA + (2S)-2-isopropylmalate(2-) in the intracellular. acetyl-CoA:3-methyl-2-oxobutanoate C-acetyltransferase (thioester-hydrolysing, carboxymethyl-forming) (EC 2.3.3.13, 4.1.3.12), encoded by DEFDS_1179 or DEFDS_1662 or MetaCyc_GJ90_1169_MONOMER or MetaCyc_GJ90_1650_MONOMER.
- 3-methyl-2-oxobutanoate + L-alanine zwitterion ⇌ L-valine zwitterion + pyruvate in the intracellular. L-Valine:pyruvate aminotransferase (EC 2.6.1.66), encoded by DEFDS_1968.
- H(+) + 2-oxobutanoate + pyruvate ⇌ (S)-2-hydroxy-2-ethyl-3-oxobutanoate + CO(2) in the intracellular. pyruvate:2-oxobutanoate acetaldehydetransferase (decarboxylating) (EC 2.2.1.6, 4.1.3.18), encoded by DEFDS_1666 or DEFDS_1667 or MetaCyc_GJ90_1654_MONOMER or MetaCyc_GJ90_1655_MONOMER.
- (S)-2-hydroxy-2-ethyl-3-oxobutanoate ⇌ (R)-3-hydroxy-3-methyl-2-oxopentanoate in the intracellular. (S)-2-Aceto-2-hydroxybutanoate:NADP+ oxidoreductase (isomerizing) (EC 1.1.1.86, 5.4.99.3), encoded by DEFDS_1665.
- H(+) + 2 pyruvate ⇌ CO(2) + 2-acetyllactate in the intracellular. pyruvate:pyruvate acetaldehydetransferase (decarboxylating) (EC 2.2.1.6, 4.1.3.18), encoded by DEFDS_1666 or DEFDS_1667 or MetaCyc_GJ90_1654_MONOMER or MetaCyc_GJ90_1655_MONOMER.
- 3-hydroxy-3-methyl-2-oxobutanoate ⇌ 2-acetyllactate in the intracellular. 2-Acetolactate methylmutase (EC 1.1.1.86, 5.4.99.3), encoded by DEFDS_1665.
- H(+) + (2S)-2-isopropyl-3-oxosuccinate(2-) ⇌ CO(2) + 4-methyl-2-oxopentanoate in the intracellular. R01652 (EC 1.1.1.85), encoded by DEFDS_0681.
- H(+) + NADH(2-) + NH4(+) + 3-methyl-2-oxobutanoate ⇌ L-valine zwitterion + H2O + NAD(+) in the intracellular. L-Valine:NAD+ oxidoreductase(deaminating) (EC 1.4.1.23, 1.4.1.9), encoded by DEFDS_1968.
- H2O + L-isoleucine zwitterion + NAD(+) ⇌ H(+) + NADH(2-) + NH4(+) + (S)-3-methyl-2-oxovalerate in the intracellular. L-Isoleucine:NAD+ oxidoreductase(deaminating) (EC 1.4.1.9), encoded by DEFDS_1968.
- NH4(+) + 2-oxobutanoate ⇌ L-threonine zwitterion in the intracellular. L-threonine ammonia-lyase (2-oxobutanoate-forming) (EC 4.3.1.19), encoded by DEFDS_2182 or MetaCyc_GJ90_2183_MONOMER.
- H2O + citraconate(2-) ⇌ D-citramalate(2-) in the intracellular. (R)-2-Methylmalate hydro-lyase (EC 4.2.1.35), encoded by DEFDS_0237 or DEFDS_0238.